# Dioxin degradation - Pseudomonas sp. HS6
KEGG pathway pshs00621
Organism: Pseudomonas sp. HS6 (Prokaryotes > Bacteria > other Gammaproteobacteria > Pseudomonas)
The steps and any description are KEGG's general ones. This genome's genes are matched to them by orthology.
Class: Metabolism > Xenobiotics biodegradation and metabolism

Dioxins and dioxin-like compounds, including PCDDs, PCDFs and PCBs, are persistent organic pollutants (POPs) that are resistant to environmental degradation. However, POPs can be degraded by certain microorganisms with acquisition of a novel set of enzymes, such as biphenyl degradation by Paraburkholderia xenovorans LB400 involving four novel enzymes encoded in operon-like structures. DDT, another POP, and carbazol are also known to be degraded in similar pathways.

Reactions:
2-Hydroxy-2,4-pentadienoate => 4-Hydroxy-2-oxopentanoate. 2-Hydroxy-2,4-pentadienoate + H2O <=> 4-Hydroxy-2-oxopentanoate (R02601, EC 4.2.1.80). Catalysed by 2-oxopent-4-enoate/cis-2-oxohex-4-enoate hydratase: JJN09_05425.
4-Hydroxy-2-oxopentanoate => Pyruvate + Acetaldehyde. Acetaldehyde + Pyruvate <=> 4-Hydroxy-2-oxopentanoate (R00750, EC 4.1.3.39). Catalysed by 4-hydroxy-2-oxovalerate/4-hydroxy-2-oxohexanoate aldolase: dmpG (JJN09_05435).
Acetaldehyde => Acetyl-CoA. Acetaldehyde + CoA + NAD+ <=> Acetyl-CoA + NADH + H+ (R00228, EC 1.2.1.10). Catalysed by acetaldehyde/propanal dehydrogenase: JJN09_05430.
2-Hydroxymuconate <=> gamma-Oxalocrotonate (R03966, EC 5.3.2.6). Catalysed by 4-oxalocrotonate tautomerase: JJN09_25430.
